One subsystem of 469618.10 (emmamglass/PATHGENN), a genome-scale metabolic model of Fusobacterium varium ATCC 27725: 11 reactions and 11 genes.
The model file names no subsystems; reactions are grouped by the subsystem or pathway that their identifiers have in BiGG, VMH, KEGG or MetaCyc, so a group may be only a fragment of its pathway.
Gene identifiers with a prefix, such as fva:FV113G1_35400, appear to be sequence matches in KEGG and can belong to other species.

1. Cdp-Me Kinase, EC 2.7.1.148
   4--cytidine5-diphospho-2-C-methyl-D-erythritol + ATP ⇌ 2-phospho-4--cytidine5-diphospho-2-C-methyl-D-erythritol + ADP + H+  (cytosol)
   Genes: fva:FV113G1_35400

2. 2-C-methyl-D-erythritol 2,4-cyclodiphosphate synthase, EC 4.6.1.12
   2-C-methyl-D-erythritol2-4-cyclodiphosphate + CMP → 2-phospho-4--cytidine5-diphospho-2-C-methyl-D-erythritol  (cytosol)
   Genes: fva:FV113G1_02920

3. 1-Deoxy-D-xylulose-5-phosphate isomeroreductase, EC 1.1.1.267
   2-C-methyl-D-erythritol4-phosphate + NADP ⇌ NADPH + H+ + 1-deoxy-D-xylulose5-phosphate  (cytosol)
   Genes: fva:FV113G1_34220

4. (E)-4-hydroxy-3-methylbut-2-en-1-yl-diphosphate:oxidized ferredoxin, EC 1.17.7.1
   2 H+ + 2-C-methyl-D-erythritol2-4-cyclodiphosphate + 2 Reducedferredoxin ⇌ H2O + 1-Hydroxy-2-methyl-2-butenyl 4-diphosphate + 2 Oxidizedferredoxin  (cytosol)
   Genes: ful:C4N20_03615

5. (E)-4-hydroxy-3-methylbut-2-en-1-yl diphosphate reductase, EC 1.17.1.2
   1-Hydroxy-2-methyl-2-butenyl 4-diphosphate + NADH + H+ → DMAPP + H2O + NAD  (cytosol)
   Genes: tfr:BR63_04245 or piv:NCTC13079_00754 or fva:FV113G1_04040

6. (2E,6E)-farnesyl diphosphate synthetase, EC 2.5.1.1
   Isopentenyldiphosphate + DMAPP → PPi + H+ + Geranyldiphosphate  (cytosol)
   Genes: fva:FV113G1_05480

7. (2E,6E)-farnesyl diphosphate synthase, EC 2.5.1.10
   Geranyldiphosphate + Isopentenyldiphosphate → PPi + H+ + Farnesyldiphosphate  (cytosol)
   Genes: fva:FV113G1_05480

8. Heppp Synthase, EC 2.5.1.30
   Farnesyldiphosphate + 4 Isopentenyldiphosphate → all-trans-Heptaprenyl diphosphate + 4 PPi + 4 H+  (cytosol)
   Genes: sth:STH903 or fva:FV113G1_34040

9. Trans,Trans-Farnesyl-Diphosphate:Isopentenyl-Diphosphate Farnesyltranstransferase, EC 2.5.1.29
   Isopentenyldiphosphate + Farnesyldiphosphate → PPi + H+ + Geranylgeranyl diphosphate  (cytosol)
   Genes: fva:FV113G1_05480

10. (E)-4-hydroxy-3-methylbut-2-en-1-yl diphosphate reductase, EC 1.17.1.2
   NADPH + H+ + 1-Hydroxy-2-methyl-2-butenyl 4-diphosphate → Isopentenyldiphosphate + H2O + NADP  (cytosol)
   Genes: tfr:BR63_04245 or piv:NCTC13079_00754 or fva:FV113G1_04040

11. Di-Trans,Poly-Cis-Decaprenyl-Diphosphate:Isopentenyl-Diphosphate, EC 2.5.1.31
   trans,trans,cis-Geranylgeranyl diphosphate + 7 Isopentenyldiphosphate → 7 PPi + 7 H+ + Bactoprenyl diphosphate  (cytosol)
   Genes: fva:FV113G1_34240

Genes: tfr:BR63_04245, piv:NCTC13079_00754, fva:FV113G1_04040, fva:FV113G1_35400, fva:FV113G1_02920, sth:STH903, fva:FV113G1_34040, fva:FV113G1_34240, fva:FV113G1_34220, ful:C4N20_03615, fva:FV113G1_05480

Subsystem: Terpenoid backbone biosynthesis